Lactobacillus rossiae DSM 15814 (Tjmoutinho/Lactobacillus): beta-Alanine metabolism
Organism: Furfurilactobacillus rossiae DSM 15814
3 reactions and 3 genes.
The model file names no subsystems; reactions are grouped by the subsystem or pathway that their identifiers have in BiGG, VMH, KEGG or MetaCyc, so a group may be only a fragment of its pathway.

reaction | equation | compartment | EC | gene rule | PMID
rxn00658_c: N-Acetyl-beta-alanine amidohydrolase | H2O + N-Acetyl-beta-alanine ⇌ Acetate + beta-Alanine | cytosol | 3.5.1.21 | 1114972_._3_._peg_._1526 | -
rxn00653_c: 3-aminopropanal:NAD+ oxidoreductase | NADH + 2 H+ + beta-Alanine ⇌ H2O + NAD + 3-Aminopropanal | cytosol | 1.2.1.-, 1.2.1.19, 1.2.1.3 | 1114972_._3_._peg_._1995 | -
rxn00346_c: L-aspartate 1-carboxy-lyase (beta-alanine-forming) | L-Aspartate + H+ → CO2 + beta-Alanine | cytosol | 4.1.1.11, 4.1.1.15 | 1114972_._3_._peg_._1626 | -

Genes: 1114972_._3_._peg_._1526, 1114972_._3_._peg_._1626, 1114972_._3_._peg_._1995